Pathway: Aminobenzoate degradation - Burkholderia mallei 23344
KEGG pathway bmal00627
Organism: Burkholderia mallei 23344 (Prokaryotes > Bacteria > Betaproteobacteria > Burkholderia)
Genes are placed on KEGG's reference pathway by orthology. The organism may not use every step.
Class: Metabolism > Xenobiotics biodegradation and metabolism

[Anthranilate degradation, anthranilate => catechol (module M00637, complete in this genome)]
1. Anthranilate => Catechol. Anthranilate + Oxygen + NADH + H+ <=> Catechol + Ammonia + CO2 + NAD+ (R00823, EC 1.14.12.1). Catalysed by anthranilate 1,2-dioxygenase large subunit: DM55_3514; anthranilate 1,2-dioxygenase small subunit: DM55_3513; anthranilate 1,2-dioxygenase ferredoxin component: ndoA (DM55_3512); anthranilate 1,2-dioxygenase ferredoxin reductase component: DM55_3511. Alternatively: Anthranilate + Oxygen + NADPH + H+ <=> Catechol + Ammonia + CO2 + NADP+ (R00825, EC 1.14.12.1). Catalysed by anthranilate 1,2-dioxygenase large subunit: DM55_3514; anthranilate 1,2-dioxygenase small subunit: DM55_3513; anthranilate 1,2-dioxygenase ferredoxin component: ndoA; anthranilate 1,2-dioxygenase ferredoxin reductase component: DM55_3511.

[Further reactions]
Benzoyl phosphate => Benzoate. Benzoyl phosphate + H2O <=> Benzoate + Orthophosphate (R01421, EC 3.6.1.7). Catalysed by acylphosphatase: acyP (DM55_3835).
4-Hydroxy-3-methoxy-benzaldehyde => Vanillate. 4-Hydroxy-3-methoxy-benzaldehyde + NAD+ + H2O <=> Vanillate + NADH + H+ (R05699, EC 1.2.1.67). Catalysed by vanillin dehydrogenase: DM55_4799.
4-Hydroxybenzaldehyde => 4-Hydroxybenzoate. 4-Hydroxybenzaldehyde + NAD+ + H2O <=> 4-Hydroxybenzoate + NADH + H+ (R01293, EC 1.2.1.28). Catalysed by benzaldehyde dehydrogenase (NAD): DM55_1742.
4-Hydroxyphenylglyoxylate => 4-Hydroxybenzaldehyde. 4-Hydroxyphenylglyoxylate <=> 4-Hydroxybenzaldehyde + CO2 (R02672, EC 4.1.1.7). Catalysed by benzoylformate decarboxylase: mdlC (DM55_1741).
alpha-Oxo-benzeneacetic acid => Benzaldehyde. alpha-Oxo-benzeneacetic acid <=> Benzaldehyde + CO2 (R01764, EC 4.1.1.7). Catalysed by benzoylformate decarboxylase: mdlC.
Benzaldehyde => Benzoate. Benzaldehyde + NAD+ + H2O <=> Benzoate + NADH + H+ (R01419, EC 1.2.1.28). Catalysed by benzaldehyde dehydrogenase (NAD): DM55_1742.
Phenol => 4-Hydroxybenzoate. 4-Hydroxybenzoate <=> Phenol + CO2 (R01238, EC 4.1.1.61). Catalysed by flavin prenyltransferase: DM55_4084.
Crotonoyl-CoA => (S)-3-Hydroxybutanoyl-CoA. (S)-3-Hydroxybutanoyl-CoA <=> Crotonoyl-CoA + H2O (R03026, EC 4.2.1.17). Catalysed by enoyl-CoA hydratase: DM55_4125.
Thiobenzamide => Thiobenzamide S-oxide. Thiobenzamide + Oxygen + NADPH + H+ <=> Thiobenzamide S-oxide + NADP+ + H2O (R07836, EC 1.14.13.-). Catalysed by monooxygenase: ethA (DM55_3608).
Thiobenzamide S-oxide => Thiobenzamide S,S-dioxide. Thiobenzamide S-oxide + NADPH + H+ + Oxygen <=> Thiobenzamide S,S-dioxide + NADP+ + H2O (R07837, EC 1.14.13.-). Catalysed by monooxygenase: ethA.
Benzamide => Benzoate. Benzamide + H2O <=> Benzoate + Ammonia (R05590, EC 3.5.1.4). Catalysed by amidase: DM55_2574, DM55_3749, DM55_4202, DM55_878.

[Other genes on the map]
DM55_4800: P-hydroxycinnamoyl CoA hydratase/lyase [K18383; EC 4.1.2.61]

[Modules complete in this genome]
Anthranilate degradation, anthranilate => catechol (M00637)
